146827.6 (emmamglass/ProbioticsAndWomensHealth): Streptomycin biosynthesis
Organism: Corynebacterium simulans
5 reactions and 8 genes.
The model file names no subsystems; reactions are grouped by the subsystem or pathway that their identifiers have in BiGG, VMH, KEGG or MetaCyc, so a group may be only a fragment of its pathway.
Identifiers like csp:WM42_1113 are KEGG genes, often of other species, which seem to stand in for this genome's matching genes.

1. Dttp:Alpha-D-Glucose-1-Phosphate Thymidylyltransferase, EC 2.7.7.24
   Glucose-1-phosphate + TTP <-> PPi + dTDPglucose  (cytosol)
   Genes: csp:WM42_1113 or xyl:ET495_09035

2. Dtdp-Glucose 4,6-Dehydratase, EC 4.2.1.46
   dTDPglucose -> dTDP-4-oxo-6-deoxy-D-glucose + H2O  (cytosol)
   Genes: csp:WM42_1111

3. Hexokinase, EC 2.7.1.1, 2.7.1.2
   ATP + D-Glucose <-> ADP + H+ + D-glucose-6-phosphate  (cytosol)
   Genes: csp:WM42_2258 or bse:Bsel_2307

4. Dtdp-4-Dehydrorhamnose Reductase, EC 1.1.1.133
   dTDP-4-oxo-L-rhamnose + NADPH + H+ <-> dTDP-rhamnose + NADP  (cytosol)
   Genes: aos:AXE84_07825

5. Myo-Inositol-1(Or 4)-Monophosphatase, EC 3.1.3.25
   Inositol 3-phosphate + H2O -> Phosphate + L-Inositol  (cytosol)
   Genes: csp:WM42_2331 or csp:WM42_2528